694055.4 (emmamglass/ProbioticsAndWomensHealth): Chlorocyclohexane and chlorobenzene degradation
Organism: Ornithinibacillus contaminans
5 reactions and 6 genes.
The model file names no subsystems; reactions are grouped by the subsystem or pathway that their identifiers have in BiGG, VMH, KEGG or MetaCyc, so a group may be only a fragment of its pathway.
Gene identifiers with a prefix, such as pig:EGT29_02090, appear to be sequence matches in KEGG and can belong to other species.

- 2,6-Dichlorohydroquinone + H2O + O2 <-> Cl- + 2-Chloromaleylacetate + 2 H+ in the cytosol. 26DICHDIOX-RXN (EC 1.13.11.-), encoded by pig:EGT29_02090.
- 3-Chloro-cis,cis-muconate + H+ <-> Protoanemonin + CO2 + Cl- in the cytosol. rxn03691 (EC 5.5.1.1), encoded by alw:FOB21_01910.
- H2O + Chloroacetic acid <-> H+ + Cl- + Glycolate in the cytosol. Chloroacetic acid halidohydrolase (EC 3.8.1.2, 3.8.1.3), encoded by mpz:Marpi_2116.
- 4-Chlorocatechol + O2 -> 5-Chloro-2-hydroxymuconic semialdehyde + H+ in the cytosol. rxn03706 (EC 1.13.11.2), encoded by bcl:ABC0839 or vil:CFK37_10895.
- O2 + Quinol -> 4-Hydroxymuconic semialdehyde + H+ in the cytosol. rxn03560 (EC 1.13.11.-, 1.13.11.66), encoded by sphm:G432_21695.